One subsystem of KBase model GCF_000015445.1, a genome-scale metabolic model of Bartonella bacilliformis KC583: 4 reactions and 6 genes.
The model file names no subsystems; reactions are grouped by the subsystem or pathway that their identifiers have in BiGG, VMH, KEGG or MetaCyc, so a group may be only a fragment of its pathway.

reaction | equation | compartment | EC | gene rule | PMID
L-cysteinylglycine dipeptidase | H2O + Cys-Gly <-> Glycine + L-Cysteine | cytosol | 3.4.11.1, 3.4.11.2, 3.4.11.23 | map or pepN or BARBAKC583_RS06160 | -
gamma-L-Glutamyl-L-cysteine:glycine ligase (ADP-forming) | ATP + Glycine + gamma-Glutamylcysteine -> ADP + Phosphate + GSH + H+ | cytosol | 6.3.2.3 | gshB | -
glutathione:NADP+ oxidoreductase | NADP + 2 GSH <-> NADPH + H+ + Oxidized glutathione | cytosol | 1.6.4.2, 1.8.1.7 | gor | -
L-Glutamate:L-cysteine gamma-ligase (ADP-forming) | ATP + L-Glutamate + L-Cysteine -> ADP + Phosphate + H+ + gamma-Glutamylcysteine | cytosol | 6.3.2.2 | BARBAKC583_RS01450 | -

Subsystem: Glutathione metabolism